Metabolic pathways - Klebsiella huaxiensis (part 5 of 11)
KEGG pathway klw01100
Organism: Klebsiella huaxiensis (Prokaryotes > Bacteria > Enterobacteria > Klebsiella)
Genes are placed on KEGG's reference pathway by orthology. The organism may not use every step.

[Arginine succinyltransferase pathway, arginine => glutamate (module M00879, complete in this genome)]
Step 5: N-Succinyl-L-glutamate <=> L-Glutamate. N-Succinyl-L-glutamate + H2O <=> L-Glutamate + Succinate (R00411, EC 3.5.1.96). Catalysed by succinylglutamate desuccinylase: astE (DA718_16470).

[Molybdenum cofactor biosynthesis, GTP => molybdenum cofactor (module M00880, complete in this genome)]
Step 1: GTP <=> (8S)-3',8-Cyclo-7,8-dihydroguanosine 5'-triphosphate. GTP + S-Adenosyl-L-methionine + Reduced acceptor <=> (8S)-3',8-Cyclo-7,8-dihydroguanosine 5'-triphosphate + 5'-Deoxyadenosine + L-Methionine + Acceptor (R09394, EC 4.1.99.22). Catalysed by GTP 3',8-cyclase: moaA (DA718_19270).
Step 2: (8S)-3',8-Cyclo-7,8-dihydroguanosine 5'-triphosphate <=> Precursor Z. (8S)-3',8-Cyclo-7,8-dihydroguanosine 5'-triphosphate + H2O <=> Precursor Z + Diphosphate (R11372, EC 4.6.1.17). Catalysed by cyclic pyranopterin monophosphate synthase: moaC (DA718_19260).
Step 3: Precursor Z <=> Molybdopterin. Precursor Z + 2 Thiocarboxy-[sulfur-carrier protein] <=> Molybdopterin + 2 Sulfur-carrier protein (R09395, EC 2.8.1.12). Catalysed by molybdopterin synthase catalytic subunit: moaE (DA718_19250).
Step 4: Molybdopterin <=> Adenylated molybdopterin. ATP + Molybdopterin <=> Diphosphate + Adenylated molybdopterin (R09726, EC 2.7.7.75). Catalysed by molybdopterin adenylyltransferase: moaB (DA718_19265); molybdopterin adenylyltransferase: DA718_24345.
Step 5: Adenylated molybdopterin <=> Molybdoenzyme molybdenum cofactor. Adenylated molybdopterin + Molybdate <=> Molybdoenzyme molybdenum cofactor + AMP + H2O (R09735, EC 2.10.1.1). Catalysed by molybdopterin molybdotransferase: moeA (DA718_19000).

[Pyrimidine degradation, uracil => 3-hydroxypropanoate (module M00939, complete in this genome)]
Step 1: Uracil <=> (Z)-3-Ureidoacrylate peracid. Uracil + Reduced FMN + Oxygen <=> (Z)-3-Ureidoacrylate peracid + FMN (R09936, EC 1.14.99.46). Catalysed by pyrimidine oxygenase: rutA (DA718_17555); flavin reductase: rutF (DA718_17580).
Step 2: (Z)-3-Ureidoacrylate peracid <=> (Z)-3-Peroxyaminoacrylate. (Z)-3-Ureidoacrylate peracid + H2O <=> (Z)-3-Peroxyaminoacrylate + Carbamate (R09947, EC 3.5.1.110). Catalysed by ureidoacrylate peracid hydrolase: rutB (DA718_17560).
Step 3: (Z)-3-Peroxyaminoacrylate <=> Aminoacrylate (R09982). Catalysed by aminoacrylate peracid reductase: rutC (DA718_17565).
Step 4: Aminoacrylate <=> 3-Oxopropanoate. Aminoacrylate + H2O <=> 3-Oxopropanoate + Ammonia (R09983, EC 3.5.1.-). Catalysed by aminoacrylate hydrolase: rutD (DA718_17570).
Step 5: 3-Oxopropanoate <=> 3-Hydroxypropanoate. 3-Hydroxypropanoate + NADP+ <=> 3-Oxopropanoate + NADPH + H+ (R09289, EC 1.1.1.-). Catalysed by 3-hydroxypropanoate dehydrogenase: DA718_17575; 3-hydroxy acid dehydrogenase / malonic semialdehyde reductase: ydfG (DA718_13605).

[Methionine degradation (module M00035, complete in this genome)]
Step 1: L-Methionine <=> S-Adenosyl-L-methionine. Reaction R00177 (metK), as in step 1 of module M00034.
Step 2: S-Adenosyl-L-methionine <=> S-Adenosyl-L-homocysteine. S-Adenosyl-L-methionine + DNA cytosine <=> S-Adenosyl-L-homocysteine + 5-Methylcytosine in DNA (R04858, EC 2.1.1.37). Catalysed by DNA (cytosine-5)-methyltransferase 1: DA718_10615.
Step 3: S-Adenosyl-L-homocysteine <=> L-Homocysteine. S-Adenosyl-L-homocysteine + H2O <=> Adenosine + L-Homocysteine (R00192, EC 3.13.2.1). Catalysed by adenosylhomocysteinase: DA718_09980.
Step 4: L-Serine + L-Homocysteine <=> L-Cystathionine. L-Serine + L-Homocysteine <=> L-Cystathionine + H2O (R01290, EC 4.2.1.22). Catalysed by cystathionine beta-synthase: DA718_04320.

[Adenine ribonucleotide biosynthesis, IMP => ADP,ATP (module M00049, complete in this genome)]
Step 1: IMP <=> N6-(1,2-Dicarboxyethyl)-AMP. GTP + IMP + L-Aspartate <=> GDP + Orthophosphate + N6-(1,2-Dicarboxyethyl)-AMP (R01135, EC 6.3.4.4). Catalysed by adenylosuccinate synthase: DA718_26355.
Step 2: N6-(1,2-Dicarboxyethyl)-AMP <=> AMP. N6-(1,2-Dicarboxyethyl)-AMP <=> Fumarate + AMP (R01083, EC 4.3.2.2). Catalysed by adenylosuccinate lyase: DA718_16960.
Step 3: AMP <=> ADP. ATP + AMP <=> 2 ADP (R00127, EC 2.7.4.3). Catalysed by adenylate kinase: DA718_21825.
Step 4: ADP <=> ATP. ATP + NDP <=> ADP + Nucleoside triphosphate (R00331, EC 2.7.4.6). Catalysed by nucleoside-diphosphate kinase: DA718_07500.

[Polyamine biosynthesis, arginine => agmatine => putrescine => spermidine (module M00133, complete in this genome)]
Step 1: L-Arginine <=> Agmatine. L-Arginine <=> Agmatine + CO2 (R00566, EC 4.1.1.19). Catalysed by arginine decarboxylase: speA (DA718_04490).
Step 2: Agmatine <=> Putrescine. Agmatine + H2O <=> Putrescine + Urea (R01157, EC 3.5.3.11). Catalysed by agmatinase: speB (DA718_04500).
Step 3: New starting compound: S-Adenosyl-L-methionine <=> S-Adenosylmethioninamine. Reaction R00178 (DA718_23600), as in step 2 of module M00034.
Step 4: S-Adenosylmethioninamine + Putrescine <=> Spermidine. Reaction R01920 (DA718_23595), as in step 3 of module M00034.

[CMP-KDO biosynthesis, ribulose-5P => CMP-KDO (module M00063, complete in this genome)]
Step 1: D-Ribulose 5-phosphate <=> D-Arabinose 5-phosphate. D-Arabinose 5-phosphate <=> D-Ribulose 5-phosphate (R01530, EC 5.3.1.13). Catalysed by arabinose-5-phosphate isomerase: kdsD (DA718_03105).
Step 2: D-Arabinose 5-phosphate <=> 3-Deoxy-D-manno-octulosonate 8-phosphate. 3-Deoxy-D-manno-octulosonate 8-phosphate + Orthophosphate <=> Phosphoenolpyruvate + D-Arabinose 5-phosphate + H2O (R03254, EC 2.5.1.55). Catalysed by 2-dehydro-3-deoxyphosphooctonate aldolase (KDO 8-P synthase): kdsA (DA718_11590).
Step 3: 3-Deoxy-D-manno-octulosonate 8-phosphate <=> 3-Deoxy-D-manno-octulosonate. 3-Deoxy-D-manno-octulosonate 8-phosphate + H2O <=> 3-Deoxy-D-manno-octulosonate + Orthophosphate (R03350, EC 3.1.3.45). Catalysed by 3-deoxy-D-manno-octulosonate 8-phosphate phosphatase (KDO 8-P phosphatase): kdsC (DA718_03100).
Step 4: 3-Deoxy-D-manno-octulosonate <=> CMP-3-deoxy-D-manno-octulosonate. CTP + 3-Deoxy-D-manno-octulosonate <=> Diphosphate + CMP-3-deoxy-D-manno-octulosonate (R03351, EC 2.7.7.38). Catalysed by 3-deoxy-manno-octulosonate cytidylyltransferase (CMP-KDO synthetase): DA718_18525.

[Formaldehyde assimilation, ribulose monophosphate pathway (module M00345, complete in this genome)]
Step 1: D-Ribulose 5-phosphate + Formaldehyde <=> D-arabino-Hex-3-ulose 6-phosphate (R05338, EC 4.1.2.43). Catalysed by 3-hexulose-6-phosphate synthase: hxlA (DA718_10170).
Step 2: D-arabino-Hex-3-ulose 6-phosphate <=> D-Fructose 6-phosphate (R05339, EC 5.3.1.27). Catalysed by 6-phospho-3-hexuloisomerase: hxlB (DA718_10175).
Step 3: D-Fructose 6-phosphate <=> D-Fructose 1,6-bisphosphate. Reaction R00756 (pfkA, pfkB), as in step 3 of module M00001.
Step 4: D-Fructose 1,6-bisphosphate <=> D-Glyceraldehyde 3-phosphate. Reaction R01068 (fbaA, DA718_09550, fbaB), as in step 4 of module M00001.

[Histidine degradation, histidine => N-formiminoglutamate => glutamate (module M00045, complete in this genome)]
Step 1: L-Histidine <=> Urocanate. L-Histidine <=> Urocanate + Ammonia (R01168, EC 4.3.1.3). Catalysed by histidine ammonia-lyase: hutH (DA718_19360).
Step 2: Urocanate <=> 4-Imidazolone-5-propanoate. 4-Imidazolone-5-propanoate <=> Urocanate + H2O (R02914, EC 4.2.1.49). Catalysed by urocanate hydratase: hutU (DA718_19365).
Step 3: 4-Imidazolone-5-propanoate <=> N-Formimino-L-glutamate. 4-Imidazolone-5-propanoate + H2O <=> N-Formimino-L-glutamate (R02288, EC 3.5.2.7). Catalysed by imidazolonepropionase: DA718_19380.
Step 4: N-Formimino-L-glutamate <=> N-Formyl-L-glutamate. Reaction R02286. No gene is listed for this step.
Step 5: N-Formyl-L-glutamate <=> L-Glutamate. Reaction R00525. No gene is listed for this step.
  Alternative to steps 4-5: N-Formimino-L-glutamate <=> L-Glutamate. N-Formimino-L-glutamate + H2O <=> L-Glutamate + Formamide (R02285, EC 3.5.3.8). Catalysed by formiminoglutamase: DA718_19375.

[Assimilatory sulfate reduction, sulfate => H2S (module M00176, complete in this genome)]
Step 1: Sulfate <=> Adenylyl sulfate. ATP + Sulfate <=> Diphosphate + Adenylyl sulfate (R00529, EC 2.7.7.4). Catalysed by sulfate adenylyltransferase subunit 1: cysN (DA718_05910); sulfate adenylyltransferase subunit 2: cysD (DA718_05905).
Step 2: Adenylyl sulfate <=> 3'-Phosphoadenylyl sulfate. ATP + Adenylyl sulfate <=> ADP + 3'-Phosphoadenylyl sulfate (R00509, EC 2.7.1.25). Catalysed by adenylylsulfate kinase: cysC (DA718_05915).
Step 3: 3'-Phosphoadenylyl sulfate <=> Sulfite. Thioredoxin + 3'-Phosphoadenylyl sulfate <=> Thioredoxin disulfide + Sulfite + Adenosine 3',5'-bisphosphate (R02021, EC 1.8.4.8). Catalysed by phosphoadenosine phosphosulfate reductase: cysH (DA718_05880).
Step 4: Sulfite <=> Hydrogen sulfide. Hydrogen sulfide + 3 NADP+ + 3 H2O <=> Sulfite + 3 NADPH + 3 H+ (R00858, EC 1.8.1.2). Catalysed by sulfite reductase (NADPH) flavoprotein alpha-component: DA718_05865; sulfite reductase (NADPH) hemoprotein beta-component: cysI (DA718_05870).

[Glycine cleavage system (module M00621, complete in this genome)]
Step 1: Glycine + Lipoylprotein <=> [Protein]-S8-aminomethyldihydrolipoyllysine + CO2 (R03425, EC 1.4.4.2). Catalysed by glycine cleavage system P protein (glycine dehydrogenase): gcvP (DA718_04665).
Step 2: [Protein]-S8-aminomethyldihydrolipoyllysine + Tetrahydrofolate <=> Dihydrolipoylprotein + 5,10-Methylenetetrahydrofolate + Ammonia (R04125, EC 2.1.2.10). Catalysed by glycine cleavage system T protein (aminomethyltransferase): gcvT (DA718_04655).
Step 3: Dihydrolipoylprotein <=> Lipoylprotein. Dihydrolipoylprotein + NAD+ <=> Lipoylprotein + NADH + H+ (R03815, EC 1.8.1.4). Catalysed by dihydrolipoyl dehydrogenase: lpdA.
Step 4: From the substrate of step 2: Glycine + Tetrahydrofolate <=> Ammonia + 5,10-Methylenetetrahydrofolate. Glycine + Tetrahydrofolate + NAD+ <=> 5,10-Methylenetetrahydrofolate + Ammonia + CO2 + NADH + H+ (R01221, EC 1.4.1.27). Catalysed by glycine cleavage system P protein (glycine dehydrogenase): gcvP; dihydrolipoyl dehydrogenase: lpdA; glycine cleavage system T protein (aminomethyltransferase): gcvT; glycine cleavage system H protein: gcvH (DA718_04660).

[Galactose degradation, Leloir pathway, galactose => alpha-D-glucose-1P (module M00632, complete in this genome)]
Step 1: D-Galactose <=> alpha-D-Galactose (R10619, EC 5.1.3.3). Catalysed by aldose 1-epimerase: DA718_07385, galM (DA718_19485), DA718_29175.
Step 2: alpha-D-Galactose <=> alpha-D-Galactose 1-phosphate. ATP + alpha-D-Galactose <=> ADP + alpha-D-Galactose 1-phosphate (R01092, EC 2.7.1.6). Catalysed by galactokinase: DA718_19480.
Step 3: alpha-D-Galactose 1-phosphate + UDP-glucose <=> UDP-alpha-D-galactose + D-Glucose 1-phosphate. UDP-glucose + alpha-D-Galactose 1-phosphate <=> D-Glucose 1-phosphate + UDP-alpha-D-galactose (R00955, EC 2.7.7.12). Catalysed by UDPglucose--hexose-1-phosphate uridylyltransferase: galT (DA718_19475).
Step 4: UDP-alpha-D-galactose <=> UDP-glucose. UDP-glucose <=> UDP-alpha-D-galactose (R00291, EC 5.1.3.2). Catalysed by UDP-glucose 4-epimerase: galE (DA718_19470).

[Leucine biosynthesis, 2-oxoisovalerate => 2-oxoisocaproate (module M00432, complete in this genome)]
Step 1: 3-Methyl-2-oxobutanoic acid + Acetyl-CoA <=> alpha-Isopropylmalate. alpha-Isopropylmalate + CoA <=> Acetyl-CoA + 3-Methyl-2-oxobutanoic acid + H2O (R01213, EC 2.3.3.13). Catalysed by 2-isopropylmalate synthase: leuA (DA718_06560), DA718_23855.
Step 2: alpha-Isopropylmalate => (2R,3S)-3-Isopropylmalate. alpha-Isopropylmalate <=> 2-Isopropylmaleate + H2O (R03968, EC 4.2.1.33). Catalysed by 3-isopropylmalate/(R)-2-methylmalate dehydratase large subunit: leuC (DA718_23865); 3-isopropylmalate/(R)-2-methylmalate dehydratase small subunit: leuD (DA718_23870). Then: (2R,3S)-3-Isopropylmalate <=> 2-Isopropylmaleate + H2O (R04001, EC 4.2.1.33). Catalysed by 3-isopropylmalate/(R)-2-methylmalate dehydratase large subunit: leuC; 3-isopropylmalate/(R)-2-methylmalate dehydratase small subunit: leuD.
Step 3: (2R,3S)-3-Isopropylmalate <=> 4-Methyl-2-oxopentanoate. (2R,3S)-3-Isopropylmalate + NAD+ <=> (2S)-2-Isopropyl-3-oxosuccinate + NADH + H+ (R04426, EC 1.1.1.85). Catalysed by 3-isopropylmalate dehydrogenase: leuB (DA718_23860). Then: 4-Methyl-2-oxopentanoate + CO2 <=> (2S)-2-Isopropyl-3-oxosuccinate (R01652). Non-enzymatic.

[Fatty acid biosynthesis, initiation (module M00082, complete in this genome)]
Step 1: Acetyl-CoA <=> Malonyl-CoA. ATP + Acetyl-CoA + HCO3- <=> ADP + Orthophosphate + Malonyl-CoA (R00742, EC 6.4.1.2). Catalysed by acetyl-CoA carboxylase, biotin carboxylase subunit: accC (DA718_02810); acetyl-CoA carboxylase carboxyl transferase subunit alpha: accA (DA718_23210); acetyl-CoA carboxylase carboxyl transferase subunit beta: accD (DA718_08245); acetyl-CoA carboxylase biotin carboxyl carrier protein: accB (DA718_02815).
Step 2: Malonyl-CoA <=> Malonyl-[acyl-carrier protein]. Malonyl-CoA + Acyl-carrier protein <=> CoA + Malonyl-[acyl-carrier protein] (R01626, EC 2.3.1.39). Catalysed by [acyl-carrier-protein] S-malonyltransferase: fabD (DA718_17225).
Step 3: From the substrate of step 1: Acetyl-CoA <=> Acetyl-[acyl-carrier protein]. Reaction R01624. No gene is listed for this step.
Step 4: Acetyl-[acyl-carrier protein] + Malonyl-[acyl-carrier protein] <=> Acetoacetyl-[acp]. Reaction R04355 (DA718_01780, DA718_08185, DA718_01765, DA718_06090, fabF), as in step 1 of module M00083.
  Alternative to steps 3-4: Acetyl-CoA + Malonyl-[acyl-carrier protein] <=> Acetoacetyl-[acp]. Acetyl-CoA + Malonyl-[acyl-carrier protein] <=> Acetoacetyl-[acp] + CoA + CO2 (R10707, EC 2.3.1.180). Catalysed by 3-oxoacyl-[acyl-carrier-protein] synthase III: DA718_17230.

[Pyruvate oxidation, pyruvate => acetyl-CoA (module M00307, complete in this genome)]
Step 1: Pyruvate + Thiamin diphosphate => 2-(alpha-Hydroxyethyl)thiamine diphosphate. Pyruvate + Thiamin diphosphate <=> 2-(alpha-Hydroxyethyl)thiamine diphosphate + CO2 (R00014, EC 1.2.4.1, 2.2.1.6). Catalysed by pyruvate dehydrogenase E1 component: aceE (DA718_23655); acetolactate synthase I/II/III large subunit: ilvB, ilvI, DA718_28590; acetolactate synthase I/III small subunit: ilvN; acetolactate synthase II small subunit: ilvM.
Step 2: 2-(alpha-Hydroxyethyl)thiamine diphosphate + Enzyme N6-(lipoyl)lysine <=> [Dihydrolipoyllysine-residue acetyltransferase] S-acetyldihydrolipoyllysine + Thiamin diphosphate (R03270, EC 1.2.4.1). Catalysed by pyruvate dehydrogenase E1 component: aceE.
Step 3: [Dihydrolipoyllysine-residue acetyltransferase] S-acetyldihydrolipoyllysine => Acetyl-CoA + Enzyme N6-(dihydrolipoyl)lysine. Acetyl-CoA + Enzyme N6-(dihydrolipoyl)lysine <=> CoA + [Dihydrolipoyllysine-residue acetyltransferase] S-acetyldihydrolipoyllysine (R02569, EC 2.3.1.12). Catalysed by pyruvate dehydrogenase E2 component (dihydrolipoyllysine-residue acetyltransferase): DA718_23650.
  Alternative to steps 1-3: Pyruvate <=> Acetyl-CoA. Pyruvate + CoA + NAD+ <=> Acetyl-CoA + CO2 + NADH + H+ (R00209, EC 1.2.1.104). Catalysed by pyruvate dehydrogenase E1 component: aceE; dihydrolipoyl dehydrogenase: lpdA; pyruvate dehydrogenase E2 component (dihydrolipoyllysine-residue acetyltransferase): DA718_23650. Alternatively: 2 Reduced ferredoxin + Acetyl-CoA + CO2 + 2 H+ <=> 2 Oxidized ferredoxin + Pyruvate + CoA (R01196, EC 1.2.7.1, 1.2.7.11). Catalysed by 2-oxoglutarate/2-oxoacid ferredoxin oxidoreductase subunit alpha: DA718_25315; 2-oxoglutarate/2-oxoacid ferredoxin oxidoreductase subunit beta: DA718_25320; pyruvate-ferredoxin/flavodoxin oxidoreductase: nifJ (DA718_15860). Alternatively: Pyruvate + CoA + Oxidized flavodoxin <=> Acetyl-CoA + CO2 + Reduced flavodoxin (R10866, EC 1.2.8.1). Catalysed by pyruvate-ferredoxin/flavodoxin oxidoreductase: nifJ.
Step 4: Enzyme N6-(dihydrolipoyl)lysine <=> Enzyme N6-(lipoyl)lysine. Reaction R07618 (lpdA), as in step 6 of module M00009.

[Glycogen biosynthesis, glucose-1P => glycogen/starch (module M00854, complete in this genome)]
Step 1: D-Glucose 1-phosphate <=> UDP-glucose. UTP + D-Glucose 1-phosphate <=> Diphosphate + UDP-glucose (R00289, EC 2.7.7.9). Catalysed by UTP--glucose-1-phosphate uridylyltransferase: galF (DA718_09715), galU (DA718_11735).
Step 2: UDP-glucose <=> Amylose. Reaction R00292. No gene is listed for this step.
Step 3: From the substrate of step 1: D-Glucose 1-phosphate <=> ADP-glucose. ATP + D-Glucose 1-phosphate <=> Diphosphate + ADP-glucose (R00948, EC 2.7.7.27). Catalysed by glucose-1-phosphate adenylyltransferase: glgC (DA718_02085).
Step 4: ADP-glucose <=> Amylose. ADP-glucose + Amylose <=> ADP + Amylose (R02421, EC 2.4.1.21). Catalysed by starch synthase: glgA (DA718_02090).
Step 5: Amylose <=> Starch (R02110, EC 2.4.1.18). Catalysed by 1,4-alpha-glucan branching enzyme: glgB (DA718_02075).

[Lipoic acid biosynthesis, plants and bacteria, octanoyl-ACP => dihydrolipoyl-E2/H (module M00881, complete in this genome)]
Step 1: Octanoyl-[acp] <=> [Lipoyl-carrier protein E2]-N6-octanoyl-L-lysine. Octanoyl-[acp] + Lipoyl-carrier protein E2 <=> [Lipoyl-carrier protein E2]-N6-octanoyl-L-lysine + Acyl-carrier protein (R12427, EC 2.3.1.181). Catalysed by lipoyl(octanoyl) transferase: lipB (DA718_20120).
Step 2: [Lipoyl-carrier protein E2]-N6-octanoyl-L-lysine <=> Enzyme N6-(dihydrolipoyl)lysine. [Lipoyl-carrier protein E2]-N6-octanoyl-L-lysine + [Fe-S] cluster scaffold protein carrying a [4Fe-4S]2+ cluster + 2 S-Adenosyl-L-methionine + 2 Reduced [2Fe-2S] ferredoxin + 8 H+ <=> Enzyme N6-(dihydrolipoyl)lysine + [Fe-S] cluster scaffold protein + 2 Hydrogen sulfide + 4 Fe2+ + 2 L-Methionine + 2 5'-Deoxyadenosine + 2 Oxidized [2Fe-2S] ferredoxin (R12423, EC 2.8.1.8). Catalysed by lipoyl synthase: lipA (DA718_20130).
Step 3: From the substrate of step 1: Octanoyl-[acp] <=> [Glycine cleavage system H]-N6-octanoyl-L-lysine. Octanoyl-[acp] + Glycine cleavage system H <=> [Glycine cleavage system H]-N6-octanoyl-L-lysine + Acyl-carrier protein (R12428, EC 2.3.1.181). Catalysed by lipoyl(octanoyl) transferase: lipB.
Step 4: [Glycine cleavage system H]-N6-octanoyl-L-lysine <=> Dihydrolipoylprotein. [Glycine cleavage system H]-N6-octanoyl-L-lysine + [Fe-S] cluster scaffold protein carrying a [4Fe-4S]2+ cluster + 2 S-Adenosyl-L-methionine + 2 Reduced [2Fe-2S] ferredoxin + 8 H+ <=> Dihydrolipoylprotein + [Fe-S] cluster scaffold protein + 2 Hydrogen sulfide + 4 Fe2+ + 2 L-Methionine + 2 5'-Deoxyadenosine + 2 Oxidized [2Fe-2S] ferredoxin (R12424, EC 2.8.1.8). Catalysed by lipoyl synthase: lipA.

[Guanine ribonucleotide degradation, GMP => Urate (module M00959, complete in this genome)]
Step 1: GMP <=> Guanosine. GMP + H2O <=> Guanosine + Orthophosphate (R01227, EC 3.1.3.5, 3.1.3.-). Catalysed by 5'-nucleotidase: DA718_19950; 5'/3'-nucleotidase: surE; 5'-nucleotidase / UDP-sugar diphosphatase: DA718_21780; GMP/IMP 5'-nucleotidase: DA718_02200.
Step 2: Guanosine <=> Guanine. Guanosine + Orthophosphate <=> Guanine + alpha-D-Ribose 1-phosphate (R02147, EC 2.4.2.1). Catalysed by purine-nucleoside phosphorylase: xapA; purine-nucleoside phosphorylase: deoD; purine-nucleoside/S-methyl-5'-thioadenosine phosphorylase / adenosine deaminase: pgeF, DA718_12120; purine/pyrimidine-nucleoside phosphorylase: ppnP.
Step 3: Guanine <=> Xanthine. Guanine + H2O <=> Xanthine + Ammonia (R01676, EC 3.5.4.3). Catalysed by guanine deaminase: guaD (DA718_04815), guaD (DA718_17855).
Step 4: Xanthine <=> Urate. Reaction R02103 (xdhA, xdhB, xdhC), as in step 7 of module M00958.

[Thiamine salvage pathway, HMP/HET => TMP (module M00899, complete in this genome)]
Step 1: 5-(2-Hydroxyethyl)-4-methylthiazole <=> 4-Methyl-5-(2-phosphooxyethyl)thiazole. ATP + 5-(2-Hydroxyethyl)-4-methylthiazole <=> ADP + 4-Methyl-5-(2-phosphooxyethyl)thiazole (R04448, EC 2.7.1.50). Catalysed by hydroxyethylthiazole kinase: DA718_09335.
Step 2: New starting compound: 4-Amino-5-hydroxymethyl-2-methylpyrimidine <=> 4-Amino-2-methyl-5-(phosphooxymethyl)pyrimidine. ATP + 4-Amino-5-hydroxymethyl-2-methylpyrimidine <=> ADP + 4-Amino-2-methyl-5-(phosphooxymethyl)pyrimidine (R03471, EC 2.7.1.49). Catalysed by hydroxymethylpyrimidine/phosphomethylpyrimidine kinase: thiD.
Step 3: 4-Amino-2-methyl-5-(phosphooxymethyl)pyrimidine <=> 4-Amino-5-hydroxymethyl-2-methylpyrimidine diphosphate. Reaction R04509 (thiD), as in step 7 of module M00127.
Step 4: 4-Amino-5-hydroxymethyl-2-methylpyrimidine diphosphate + 4-Methyl-5-(2-phosphooxyethyl)thiazole <=> Thiamin monophosphate. 4-Amino-5-hydroxymethyl-2-methylpyrimidine diphosphate + 4-Methyl-5-(2-phosphooxyethyl)thiazole <=> Diphosphate + Thiamin monophosphate (R03223, EC 2.5.1.3). Catalysed by thiamine-phosphate pyrophosphorylase: DA718_27825.

[dTDP-D-Fuc4NAc biosynthesis, Glc-1P => dTDP-D-Fuc4NAc (module M01025, complete in this genome)]
Step 1: D-Glucose 1-phosphate <=> dTDP-glucose. dTTP + D-Glucose 1-phosphate <=> Diphosphate + dTDP-glucose (R02328, EC 2.7.7.24). Catalysed by glucose-1-phosphate thymidylyltransferase: rfbA (DA718_28405).
Step 2: dTDP-glucose <=> dTDP-4-oxo-6-deoxy-D-glucose. dTDP-glucose <=> dTDP-4-oxo-6-deoxy-D-glucose + H2O (R06513, EC 4.2.1.46). Catalysed by dTDP-glucose 4,6-dehydratase: rffG (DA718_28410).
Step 3: dTDP-4-oxo-6-deoxy-D-glucose <=> dTDP-4-amino-4,6-dideoxy-D-galactose. dTDP-4-amino-4,6-dideoxy-D-galactose + 2-Oxoglutarate <=> dTDP-4-oxo-6-deoxy-D-glucose + L-Glutamate (R04438, EC 2.6.1.59). Catalysed by dTDP-4-amino-4,6-dideoxygalactose transaminase: rffA (DA718_28395).
Step 4: dTDP-4-amino-4,6-dideoxy-D-galactose <=> dTDP-4-acetamido-4,6-dideoxy-alpha-D-galactose. Acetyl-CoA + dTDP-4-amino-4,6-dideoxy-D-galactose <=> CoA + dTDP-4-acetamido-4,6-dideoxy-alpha-D-galactose (R10142, EC 2.3.1.210). Catalysed by dTDP-4-amino-4,6-dideoxy-D-galactose acyltransferase: rffC (DA718_28400).

[Serine biosynthesis, glycerate-3P => serine (module M00020, complete in this genome)]
Step 1: 3-Phospho-D-glycerate <=> 3-Phosphonooxypyruvate. 3-Phospho-D-glycerate + NAD+ <=> 3-Phosphonooxypyruvate + NADH + H+ (R01513, EC 1.1.1.95). Catalysed by D-3-phosphoglycerate dehydrogenase / 2-oxoglutarate reductase: DA718_04615, DA718_14715, DA718_20260, DA718_28525.
Step 2: 3-Phosphonooxypyruvate <=> O-Phospho-L-serine. O-Phospho-L-serine + 2-Oxoglutarate <=> 3-Phosphonooxypyruvate + L-Glutamate (R04173, EC 2.6.1.52). Catalysed by phosphoserine aminotransferase: serC.
Step 3: O-Phospho-L-serine <=> L-Serine. O-Phospho-L-serine + H2O <=> L-Serine + Orthophosphate (R00582, EC 3.1.3.3). Catalysed by phosphoserine phosphatase: DA718_24460.

[Phenylalanine biosynthesis, chorismate => phenylpyruvate => phenylalanine (module M00024, complete in this genome)]
Step 1: Chorismate <=> Prephenate (R01715, EC 5.4.99.5). Catalysed by chorismate mutase / prephenate dehydratase: pheA (DA718_07085); chorismate mutase / prephenate dehydrogenase: tyrA (DA718_07075).
Step 2: Prephenate <=> Phenylpyruvate. Prephenate <=> Phenylpyruvate + H2O + CO2 (R01373, EC 4.2.1.51, 4.2.1.91). Catalysed by cyclohexadienyl dehydratase: DA718_06690; chorismate mutase / prephenate dehydratase: pheA.
Step 3: Phenylpyruvate <=> L-Phenylalanine. L-Phenylalanine + 2-Oxoglutarate <=> Phenylpyruvate + L-Glutamate (R00694, EC 2.6.1.1, 2.6.1.57, 2.6.1.9). Catalysed by aspartate aminotransferase: DA718_09560; aspartate aminotransferase: DA718_18475; histidinol-phosphate aminotransferase: DA718_09890; aromatic-amino-acid transaminase: DA718_27465.

[Tyrosine biosynthesis, chorismate => HPP => tyrosine (module M00025, complete in this genome)]
Step 1: Chorismate <=> Prephenate. Reaction R01715 (pheA, tyrA), as in step 1 of module M00024.
Step 2: Prephenate <=> 3-(4-Hydroxyphenyl)pyruvate. Prephenate + NAD+ <=> 3-(4-Hydroxyphenyl)pyruvate + CO2 + NADH + H+ (R01728, EC 1.3.1.12). Catalysed by chorismate mutase / prephenate dehydrogenase: tyrA.
Step 3: 3-(4-Hydroxyphenyl)pyruvate <=> L-Tyrosine. L-Tyrosine + 2-Oxoglutarate <=> 3-(4-Hydroxyphenyl)pyruvate + L-Glutamate (R00734, EC 2.6.1.1, 2.6.1.57, 2.6.1.9). Catalysed by aspartate aminotransferase: DA718_09560; aspartate aminotransferase: DA718_18475; histidinol-phosphate aminotransferase: DA718_09890; aromatic-amino-acid transaminase: DA718_27465.

[Proline biosynthesis, glutamate => proline (module M00015, complete in this genome)]
Step 1: L-Glutamate <=> L-Glutamyl 5-phosphate. ATP + L-Glutamate <=> ADP + L-Glutamyl 5-phosphate (R00239, EC 2.7.2.11). Catalysed by glutamate 5-kinase: DA718_22820.
Step 2: L-Glutamyl 5-phosphate <=> L-Glutamate 5-semialdehyde. L-Glutamate 5-semialdehyde + Orthophosphate + NADP+ <=> L-Glutamyl 5-phosphate + NADPH + H+ (R03313, EC 1.2.1.41). Catalysed by glutamate-5-semialdehyde dehydrogenase: proA (DA718_22825).
Step 3: L-Glutamate 5-semialdehyde <=> (S)-1-Pyrroline-5-carboxylate. L-Glutamate 5-semialdehyde <=> (S)-1-Pyrroline-5-carboxylate + H2O (R03314). Non-enzymatic.
Step 4: (S)-1-Pyrroline-5-carboxylate <=> L-Proline. L-Proline + NADP+ <=> (S)-1-Pyrroline-5-carboxylate + NADPH + H+ (R01251, EC 1.5.1.2). Catalysed by pyrroline-5-carboxylate reductase: DA718_14915, DA718_22480.

[Assimilatory nitrate reduction, nitrate => ammonia (module M00531, complete in this genome)]
Step 1: Nitrate <=> Nitrite. Nitrite + Acceptor + H2O <=> Nitrate + Reduced acceptor (R00798, EC 1.7.99.-). Catalysed by nitrate reductase / nitrite oxidoreductase, alpha subunit: DA718_11675, DA718_14000; nitrate reductase / nitrite oxidoreductase, beta subunit: narH (DA718_11680), narH (DA718_13995); assimilatory nitrate reductase catalytic subunit: DA718_11645; nitrate reductase gamma subunit: narI (DA718_11690), narI (DA718_13985).
Step 2: Nitrite <=> Ammonia. Ammonia + 3 NAD+ + 2 H2O <=> Nitrite + 3 NADH + 3 H+ (R00787, EC 1.7.1.15, 1.7.1.4). Catalysed by nitrite reductase [NAD(P)H]: nirD (DA718_11640); nitrite reductase (NADH) large subunit: DA718_02340; nitrite reductase (NADH) small subunit: nirD (DA718_02335). Alternatively: Ammonia + 3 NADP+ + 2 H2O <=> Nitrite + 3 NADPH + 3 H+ (R00789, EC 1.7.1.4). Catalysed by nitrite reductase [NAD(P)H]: nirD.

[Phosphatidylethanolamine (PE) biosynthesis, PA => PS => PE (module M00093, complete in this genome)]
Step 1: Phosphatidate <=> CDP-diacylglycerol. CTP + Phosphatidate <=> Diphosphate + CDP-diacylglycerol (R01799, EC 2.7.7.41). Catalysed by phosphatidate cytidylyltransferase: DA718_15505, cdsA (DA718_23260).
Step 2: CDP-diacylglycerol <=> Phosphatidylserine. CDP-diacylglycerol + L-Serine <=> CMP + Phosphatidylserine (R01800, EC 2.7.8.8). Catalysed by CDP-diacylglycerol---serine O-phosphatidyltransferase: DA718_07150.
Step 3: Phosphatidylserine <=> Phosphatidylethanolamine. Phosphatidylserine <=> Phosphatidylethanolamine + CO2 (R02055, EC 4.1.1.65). Catalysed by phosphatidylserine decarboxylase: psd (DA718_18055), psd (DA718_26450).

[Arginine biosynthesis, ornithine => arginine (module M00844, complete in this genome)]
Step 1: Carbamoyl phosphate + L-Ornithine <=> L-Citrulline. Carbamoyl phosphate + L-Ornithine <=> Orthophosphate + L-Citrulline (R01398, EC 2.1.3.3). Catalysed by ornithine carbamoyltransferase: argF (DA718_25765).
Step 2: L-Citrulline + L-Aspartate <=> N-(L-Arginino)succinate. ATP + L-Citrulline + L-Aspartate <=> AMP + Diphosphate + N-(L-Arginino)succinate (R01954, EC 6.3.4.5). Catalysed by argininosuccinate synthase: argG (DA718_03230).
Step 3: N-(L-Arginino)succinate <=> L-Arginine + Fumarate. N-(L-Arginino)succinate <=> Fumarate + L-Arginine (R01086, EC 4.3.2.1). Catalysed by argininosuccinate lyase: DA718_28690.

[Sulfoquinovose degradation, sulfoglycolytic Embden-Meyerhof pathway, beta-sulfoquinovose => (S)-DHPS (module M01049, complete in this genome)]
Step 1: 6-Sulfo-beta-D-quinovose <=> 6-Deoxy-6-sulfo-D-fructose (R10765, EC 5.3.1.31). Catalysed by sulfoquinovose isomerase: DA718_29170.
Step 2: 6-Deoxy-6-sulfo-D-fructose <=> 6-Deoxy-6-sulfo-D-fructose 1-phosphate. ATP + 6-Deoxy-6-sulfo-D-fructose <=> ADP + 6-Deoxy-6-sulfo-D-fructose 1-phosphate (R10970, EC 2.7.1.184). Catalysed by sulfofructose kinase: DA718_29155.
Step 3: 6-Deoxy-6-sulfo-D-fructose 1-phosphate <=> (2S)-3-Sulfolactaldehyde. 6-Deoxy-6-sulfo-D-fructose 1-phosphate <=> Glycerone phosphate + (2S)-3-Sulfolactaldehyde (R10760, EC 4.1.2.57). Catalysed by sulfofructosephosphate aldolase: DA718_29165.
Step 4: (2S)-3-Sulfolactaldehyde <=> (2S)-2,3-Dihydroxypropane-1-sulfonate. (2S)-2,3-Dihydroxypropane-1-sulfonate + NAD+ <=> (2S)-3-Sulfolactaldehyde + NADH + H+ (R10719, EC 1.1.1.373). Catalysed by 4-hydroxybutyrate dehydrogenase / sulfolactaldehyde 3-reductase: DA718_29160.

[GDP-Man biosynthesis, Fru-6P => GDP-Man (module M01000, complete in this genome)]
Step 1: D-Fructose 6-phosphate <=> D-Mannose 6-phosphate. D-Mannose 6-phosphate <=> D-Fructose 6-phosphate (R00772, EC 5.3.1.8). Catalysed by mannose-6-phosphate isomerase: DA718_10165, DA718_13160.
Step 2: D-Mannose 6-phosphate <=> D-Mannose 1-phosphate (R01818, EC 5.4.2.8). Catalysed by phosphomannomutase: DA718_09805, DA718_09830.
Step 3: D-Mannose 1-phosphate <=> GDP-mannose. GTP + D-Mannose 1-phosphate <=> Diphosphate + GDP-mannose (R00885, EC 2.7.7.13). Catalysed by mannose-1-phosphate guanylyltransferase: DA718_09800, DA718_09825.

[Cysteine biosynthesis, serine => cysteine (module M00021, complete in this genome)]
Step 1: L-Serine <=> O-Acetyl-L-serine. L-Serine + Acetyl-CoA <=> O-Acetyl-L-serine + CoA (R00586, EC 2.3.1.30). Catalysed by serine O-acetyltransferase: DA718_00930.
Step 2: O-Acetyl-L-serine + Hydrogen sulfide <=> L-Cysteine. O-Acetyl-L-serine + Hydrogen sulfide <=> L-Cysteine + Acetate (R00897, EC 2.5.1.47). Catalysed by cysteine synthase: DA718_22075.

[C10-C20 isoprenoid biosynthesis, bacteria (module M00364, complete in this genome)]
Step 1: Dimethylallyl diphosphate + Isopentenyl diphosphate <=> Geranyl diphosphate. Dimethylallyl diphosphate + Isopentenyl diphosphate <=> Diphosphate + Geranyl diphosphate (R01658, EC 2.5.1.1). Catalysed by farnesyl diphosphate synthase: ispA (DA718_22265).
Step 2: Geranyl diphosphate + Isopentenyl diphosphate <=> trans,trans-Farnesyl diphosphate. Geranyl diphosphate + Isopentenyl diphosphate <=> Diphosphate + trans,trans-Farnesyl diphosphate (R02003, EC 2.5.1.10). Catalysed by farnesyl diphosphate synthase: ispA.
Step 3: trans,trans-Farnesyl diphosphate + Isopentenyl diphosphate <=> Geranylgeranyl diphosphate. Reaction R02061. No gene is listed for this step.

[Polyamine biosynthesis, arginine => ornithine => putrescine (module M00134, complete in this genome)]
Step 1: L-Arginine <=> L-Ornithine. L-Arginine + H2O <=> L-Ornithine + Urea (R00551, EC 3.5.3.1). Catalysed by arginase: DA718_14200.
Step 2: L-Ornithine <=> Putrescine. L-Ornithine <=> Putrescine + CO2 (R00670, EC 4.1.1.17). Catalysed by ornithine decarboxylase: DA718_04350.

[Glutathione biosynthesis, glutamate => glutathione (module M00118, complete in this genome)]
Step 1: L-Glutamate <=> gamma-L-Glutamyl-L-cysteine. ATP + L-Glutamate + L-Cysteine <=> ADP + Orthophosphate + gamma-L-Glutamyl-L-cysteine (R00894, EC 6.3.2.2). Catalysed by glutamate---cysteine ligase: gshA (DA718_06545); glutamate---cysteine ligase / carboxylate-amine ligase: DA718_20690.
Step 2: gamma-L-Glutamyl-L-cysteine <=> Glutathione. ATP + gamma-L-Glutamyl-L-cysteine + Glycine <=> ADP + Orthophosphate + Glutathione (R00497, EC 6.3.2.3). Catalysed by glutathione synthase: DA718_04450.

[Phosphate acetyltransferase-acetate kinase pathway, acetyl-CoA => acetate (module M00579, complete in this genome)]
Step 1: Acetyl-CoA <=> Acetyl phosphate. Acetyl-CoA + Orthophosphate <=> CoA + Acetyl phosphate (R00230, EC 2.3.1.8). Catalysed by phosphotransacetylase: pta (DA718_07760); phosphate acetyltransferase: DA718_08395; putative phosphotransacetylase: pduL (DA718_25050).
